AGORA2 Bifidobacterium pseudocatenulatum DSM 20438: Starch and sucrose metabolism
Organism: Bifidobacterium pseudocatenulatum DSM 20438
23 reactions and 14 genes.

reaction | equation | compartment | EC | gene rule | PMID
Alpha-Amylase, Extracellular (Strch1 -> Strch2) | 8 Water + starch, structure 1 (1,6-{7[1,4-Glc], 4[1,4-Glc]}) → 8 D-glucose + starch, structure 2 (1,6-{2[1,4-Glc], [1,4-Glc]}) | extracellular space | - | - | -
Oligo-1, 6-Glucosidase (Strch2 ->Strch3), Extracellular | Water + starch, structure 2 (1,6-{2[1,4-Glc], [1,4-Glc]}) → D-glucose + Maltose | extracellular space | - | - | -
Amylopectin hydrolysis | Amylopectin, 900 repeat units + 299 Water → 300 maltotriose | extracellular space | - | - | -
amylose hydrolysis by alpha-1,4-amylase | amylose (n=300 repeat units, alpha-1,4-glc) + 199 Water → 100 D-glucose + 100 Maltose | extracellular space | 3.2.1.1 | - | -
1,4-beta-D-Glucan glucohydrolase | cellobiose + Water → 2 D-glucose | cytosol | 3.2.1.21 | 547043.6.peg.1450 or 547043.6.peg.740 or 547043.6.peg.807 | -
beta-glucosidase (methyl-alpha-D-glucoside) | Water + alpha-Methyl-D-glucoside ⇌ D-glucose + methanol | cytosol | 3.2.1.21 | 547043.6.peg.1450 or 547043.6.peg.740 or 547043.6.peg.807 | -
beta-glucosidase | Water + beta-Methylglucoside ⇌ D-glucose + methanol | cytosol | 3.2.1.21 | 547043.6.peg.1450 or 547043.6.peg.740 or 547043.6.peg.807 | -
Maltodextrin glucosidase (dextrin) | Dextrin + 5 Water → 6 D-glucose | cytosol | 3.2.1.20 | 547043.6.peg.1864 or 547043.6.peg.828 | -
beta-fructofuranosidase | Water + Sucrose 6-phosphate → D-Fructose + D-Glucose 6-phosphate | cytosol | 3.2.1.26 | 547043.6.peg.695 | -
Glycogen phosphorylase | Glycogen + proton + hydrogenphosphate ⇌ D-Glucose 1-phosphate + glycogen(n-1) | cytosol | 2.4.1.1 | 547043.6.peg.1494 | -
Isomaltose 6-alpha-D-glucanohydrolase | Water + Isomaltose, Brachiose → 2 D-glucose | cytosol | 3.2.1.10 | 547043.6.peg.1864 or 547043.6.peg.828 | -
maltose trehalose isomerase | Trehalose ⇌ Maltose | cytosol | 5.4.99.16 | 547043.6.peg.1764 | -
Amylomaltase (maltotriose) | Maltose + maltotriose → D-glucose + Maltotetraose | cytosol | 2.4.1.25 | 547043.6.peg.1765 or 547043.6.peg.303 | -
Amylomaltase (maltotetraose) | Maltose + Maltotetraose → D-glucose + maltopentaose | cytosol | 2.4.1.25 | 547043.6.peg.1765 or 547043.6.peg.303 | -
Amylomaltase (maltopentaose) | Maltose + maltopentaose → D-glucose + Maltohexaose | cytosol | 2.4.1.25 | 547043.6.peg.1765 or 547043.6.peg.303 | -
Amylomaltase (maltohexaose) | Maltose + Maltohexaose → D-glucose + maltoheptaose | cytosol | 2.4.1.25 | 547043.6.peg.1765 or 547043.6.peg.303 | -
Maltodextrin glucosidase (maltoheptaose) | Water + maltoheptaose → D-glucose + Maltohexaose | cytosol | 3.2.1.1 | 547043.6.peg.1864 or 547043.6.peg.828 | -
Maltodextrin glucosidase (maltohexaose) | Water + Maltohexaose → D-glucose + maltopentaose | cytosol | 3.2.1.1 | 547043.6.peg.1864 or 547043.6.peg.828 | -
Maltodextrin glucosidase (maltopentaose) | Water + maltopentaose → D-glucose + Maltotetraose | cytosol | 3.2.1.1 | 547043.6.peg.1864 or 547043.6.peg.828 | -
Maltodextrin glucosidase (maltotetraose) | Water + Maltotetraose → D-glucose + maltotriose | cytosol | 3.2.1.1 | 547043.6.peg.1864 or 547043.6.peg.828 | -
Maltodextrin Glucosidase (Maltotriose) | Water + maltotriose → D-glucose + Maltose | cytosol | 3.2.1.20 | 547043.6.peg.1864 or 547043.6.peg.828 | -
Alpha-Glucosidase | Water + Maltose → 2 D-glucose | cytosol | 3.2.1.20 | 547043.6.peg.1775 or 547043.6.peg.1864 or 547043.6.peg.828 or 547043.6.peg.889 | -
maltose O-acetyltransferase | Acetyl-CoA + Maltose ⇌ Acetyl-maltose + Coenzyme A | cytosol | 2.3.1.79 | 547043.6.peg.151 or 547043.6.peg.583 | -